One subsystem of Path2Models BMID000000140591, a genome-scale metabolic model of Liberibacter solanacearum (strain CLso-ZC1): 1 reaction and 1 gene.
The model assigns no subsystems; reactions are grouped by the KEGG pathway of their KEGG reaction, so a group may be only a fragment of its pathway. Arrows are two-way because the pipeline did not curate directions.

- ascorbate + Protein N(pi)-phospho-L-histidine ⇌ Protein histidine + L-ascorbate-6-phosphate in the intracellular. R07671 (EC 2.7.1.69), encoded by ulaA.

Subsystem: Ascorbate and aldarate metabolism